Pathway: Cobalamin transport and metabolism - Pseudomonas sp. CCOS 191
KEGG pathway psec04980
Organism: Pseudomonas sp. CCOS 191 (Prokaryotes > Bacteria > other Gammaproteobacteria > Pseudomonas)
Derived from the reference map by orthology, which does not show that the pathway is active here.
Class: Organismal Systems > Digestive system

Interactions and regulation (reference wiring, genes placed by orthology):
* Key: -> activation, -| inhibition, => induced expression, =| repressed expression, --- binding, -+- dissociation, ..> indirect effect, -/- lost interaction, ... state change.
* CCOS191_4379 [MMAB] -> Cob(II)alamin (binding/association)

Genes:
* CCOS191_4379: ATP-cobalamin adenosyltransferase [K00798; EC 2.5.1.17]
* metH (CCOS191_2939): Methionine synthase [K00548; EC 2.1.1.13]
